One subsystem of Lactobacillus sakei strain RI-410 (Tjmoutinho/Lactobacillus), a genome-scale metabolic model of Latilactobacillus sakei: 11 reactions and 8 genes.
The model file names no subsystems; reactions are grouped by the subsystem or pathway that their identifiers have in BiGG, VMH, KEGG or MetaCyc, so a group may be only a fragment of its pathway.

reaction | equation | compartment | EC | gene rule | PMID
CoA:apo-[acyl-carrier-protein] pantetheinephosphotransferase | CoA + apo-ACP ⇌ Adenosine 3-5-bisphosphate + ACP | cytosol | 2.7.8.-, 2.7.8.7 | 1599__SBML_DOT)SBML_DOT__peg_._829 | -
ATP:pantothenate 4'-phosphotransferase | ATP + PAN ⇌ ADP + H+ + 4-phosphopantothenate | cytosol | 2.7.1.33 | 1599__SBML_DOT)SBML_DOT__peg_._272 or 1599__SBML_DOT)SBML_DOT__peg_._272 | -
(R)-4'-Phosphopantothenate:L-cysteine ligase | CTP + L-Cysteine + 4-phosphopantothenate → PPi + CMP + 2 H+ + (R)-4'-Phosphopantothenoyl-L-cysteine | cytosol | 6.3.2.5 | 1599__SBML_DOT)SBML_DOT__peg_._611 | -
ATP:pantothenate 4'-phosphotransferase | ATP + N-Pantothenoylcysteine ⇌ ADP + H+ + (R)-4'-Phosphopantothenoyl-L-cysteine | cytosol | 2.7.1.33 | 1599__SBML_DOT)SBML_DOT__peg_._272 | -
N-[(R)-4'-Phosphopantothenoyl]-L-cysteine carboxy-lyase | H+ + (R)-4'-Phosphopantothenoyl-L-cysteine → CO2 + Phosphopantetheine | cytosol | 4.1.1.36 | 1599__SBML_DOT)SBML_DOT__peg_._611 and 1599__SBML_DOT)SBML_DOT__peg_._611 | -
ATP:pantetheine-4'-phosphate adenylyltransferase | ATP + Phosphopantetheine ⇌ PPi + Dephospho-CoA | cytosol | 2.7.7.3 | 1599__SBML_DOT)SBML_DOT__peg_._1450 | -
ATP:dephospho-CoA 3'-phosphotransferase | ATP + Dephospho-CoA → ADP + CoA + H+ | cytosol | 2.7.1.24 | 1599__SBML_DOT)SBML_DOT__peg_._439 | -
ATP:pantothenate 4'-phosphotransferase | ATP + Pantetheine ⇌ ADP + H+ + Phosphopantetheine | cytosol | 2.7.1.33, 2.7.1.34 | 1599__SBML_DOT)SBML_DOT__peg_._272 | -
(R)-4'-Phosphopantothenate:L-cysteine ligase | ATP + L-Cysteine + 4-phosphopantothenate → PPi + AMP + 2 H+ + (R)-4'-Phosphopantothenoyl-L-cysteine | cytosol | 6.3.2.5, 6.3.2.51 | 1599__SBML_DOT)SBML_DOT__peg_._611 | -
(R)-Pantoate:NADP+ 2-oxidoreductase | NADP + Pantoate ⇌ NADPH + H+ + 2-Dehydropantoate | cytosol | 1.1.1.169 | 1599__SBML_DOT)SBML_DOT__peg_._1231 or 1599__SBML_DOT)SBML_DOT__peg_._1231 | -
5,10-Methylenetetrahydrofolate:3-methyl-2-oxobutanoate hydroxymethyltransferase | H2O + 3-Methyl-2-oxobutanoate + 5-10-Methylenetetrahydrofolate ⇌ Tetrahydrofolate + 2-Dehydropantoate | cytosol | 2.1.2.11 | 1599__SBML_DOT)SBML_DOT__peg_._634 | -

Subsystem: Pantothenate and CoA biosynthesis